De Novo Triacylglycerol Biosynthesis TG(24:0/20:1(11Z)/20:4(8Z,11Z,14Z,17Z)) (SMP0170137)

Organism: Rattus norvegicus
Category: Metabolite Pathway / Metabolic
Propagated by homology from SMP0020320

Description
A triglyceride (TG, triacylglycerol, TAG, or triacylglyceride) is an ester derived from glycerol and three fatty acids. Triglycerides are the main constituents of body fat in humans and other animals, as well as vegetable fat. They are also present in the blood to enable the bidirectional transference of adipose fat and blood glucose from the liver, and are a major component of human skin oils. (Wikipedia) De novo biosynthesis of triglycerides is also known as the phosphatidic acid pathway, and it is mainly associated with the liver and adipose tissue. All membrane-localized enzymes are coloured dark green in the image. First, dihydroxyacetone phosphate (or glycerone phosphate) from glycolysis is used by the cytosolic enzyme glycerol-3-phosphate dehydrogenase [NAD(+)] to synthesize sn-glycerol 3-phosphate. Second, the mitochondrial outer membrane enzyme glycerol-3-phosphate acyltransferase esterifies an acyl-group to the sn-1 position of sn-glycerol 3-phosphate to form 1-acyl-sn-glycerol 3-phosphate (lysophosphatidic acid or LPA). The next three steps are localized to the endoplasmic reticulum membrane. The enzyme 1-acyl-sn-glycerol-3-phosphate acyltransferase converts LPA into phosphatidic acid (1,2-diacyl-sn-glycerol 3-phosphate) by esterifying an acyl-group to the sn-2 position of the glycerol backbone. Next, magnesium-dependent phosphatidate phosphatase catalyzes the conversion of phosphatidic acid into diacylglycerol. Last, the enzyme diacylglycerol O-acyltransferase synthesizes triacylglycerol from diacylglycerol and a fatty acyl-CoA.

Proteins
Glycerol-3-phosphate dehydrogenase [NAD(+)], cytoplasmic (Gpd1, Q5I0F4)

Metabolites
Coenzyme A; DG(24:0/20:1(11Z)/0:0); Dihydroxyacetone phosphate; Eicosatetraenoyl-CoA; Glycerol 3-phosphate; Gondoyl-CoA; Hydrogen Ion; LysoPA(24:0/0:0); NAD; NADH; PA(24:0/20:1(11Z)); Phosphate; Tetracosanoyl-CoA  ; TG(24:0/20:1(11Z)/20:4(8Z,11Z,14Z,17Z)); Water

Reactions among these elements
1. Dihydroxyacetone phosphate + NADH => Glycerol 3-phosphate + NAD; enzyme: Glycerol-3-phosphate dehydrogenase [NAD(+)], cytoplasmic
2. Tetracosanoyl-CoA   + Glycerol 3-phosphate => Coenzyme A + LysoPA(24:0/0:0); enzyme: Glycerol-3-phosphate acyltransferase (Gpat2)
3. LysoPA(24:0/0:0) + Gondoyl-CoA => Coenzyme A + PA(24:0/20:1(11Z)); enzyme: 1-Acyl-sn-glycerol-3-phosphate acyltransferase
4. PA(24:0/20:1(11Z)) + Water => DG(24:0/20:1(11Z)/0:0) + Phosphate; enzyme: Phosphatidate phosphatase
5. DG(24:0/20:1(11Z)/0:0) + Eicosatetraenoyl-CoA => TG(24:0/20:1(11Z)/20:4(8Z,11Z,14Z,17Z)) + Coenzyme A; enzyme: Diacylglycerol O-acyltransferase

References
PMID 15057822, PMID 22673903